AGORA2 Lactobacillus paracasei subsp tolerans Lpl14: Nucleotide interconversion
Organism: Lactobacillus paracasei subsp tolerans Lpl14
66 reactions and 54 genes.
Reactions are grouped by the subsystem they have in other AGORA2 strains.

1. 2,3-Cyclic UMP 3-nucleotidohydrolase, EC 3.1.4.16
   2,3-cyclic UMP(1-) + Water → 3-UMP(2-) + proton  (cytoplasm)
   Genes: LPL14_RS07015 or WP_016372989.1

2. 2,3-Cyclic CMP 3-nucleotidohydrolase, EC 3.1.4.16
   2,3-Cyclic CMP + Water → 3-cmp + proton  (cytoplasm)
   Genes: LPL14_RS07015 or WP_016372989.1

3. 2,3-Cyclic AMP 3-nucleotidohydrolase, EC 3.1.4.16
   2,3-Cyclic AMP + Water → 3-AMP(2-) + proton  (cytoplasm)
   Genes: WP_016372989.1 or LPL14_RS07015

4. 2,3-Cyclic GMP 3-nucleotidohydrolase, EC 3.1.4.16
   2,3-Cyclic GMP + Water → 3-GMP + proton  (cytoplasm)
   Genes: LPL14_RS07015 or WP_016372989.1

5. Adenylate Kinase, EC 2.7.4.3
   AMP + ATP ⇌ 2 ADP  (cytoplasm)
   Genes: 1256229.3.1347_17.peg

6. adenylate kinase (Inorganic triphosphate), EC 2.7.4.3
   AMP + triphosphate(5-) ⇌ ADP + Diphosphate  (cytoplasm)
   Genes: LPL14_RS08070 or WP_003567523.1

7. Adentylate Kinase (GTP), EC 2.7.4.10, 2.7.4.4
   AMP + GTP ⇌ ADP + GDP  (cytoplasm)
   Genes: 1256229.3.1347_17.peg

8. Adenylate Cyclase, EC 4.6.1.1
   ATP → 3,5-cyclic AMP(1-) + Diphosphate  (cytoplasm)
   Genes: WP_003564144.1 or LPL14_RS05415 or LPL14_RS05415 or WP_003564144.1

9. Adenosine Kinase, EC 2.7.1.20, 2.7.1.74
   Adenosine + ATP → ADP + AMP + proton  (cytoplasm)
   Genes: LPL14_RS10900 or WP_016372836.1

10. ADPribose Diphosphatase, EC 3.6.1.13
   ADPribose + Water → AMP + 2 proton + alpha-D-Ribose 5-phosphate  (cytoplasm)
   Genes: LPL14_RS03520 or LPL14_RS06245 or WP_003588860.1 or WP_003568221.1 or WP_003599197.1 or WP_003576527.1 or LPL14_RS03680 or WP_003590593.1

11. 3, 5-Bisphosphate Nucleotidase, EC 3.1.3.7, 3.1.3.97
   Water + adenosine 3,5-bismonophosphate(4-) → AMP + hydrogenphosphate  (cytoplasm)

12. ATPcytidine 5-Phosphotransferase, EC 2.7.1.213, 2.7.1.48
   ATP + Cytidine → ADP + CMP + proton  (cytoplasm)
   Genes: LPL14_RS10715 or WP_003575382.1

13. cytidine kinase (GTP), EC 2.7.1.213, 2.7.1.48
   Cytidine + GTP → CMP + GDP + proton  (cytoplasm)
   Genes: LPL14_RS10715 or WP_003575382.1

14. Cytidylate Kinase (CMP), EC 2.7.4.14, 2.7.4.25
   ATP + CMP ⇌ ADP + CDP  (cytoplasm)
   Genes: LPL14_RS04735 or WP_003565355.1

15. adenylate kinase (CTP)
   AMP + CTP ⇌ ADP + CDP  (cytoplasm)
   Genes: 1256229.3.1347_17.peg

16. Nucleoside-Diphosphate Kinase (ATP:CDP), EC 2.7.4.6
   ATP + CDP ⇌ ADP + CTP  (cytoplasm)
   Genes: LPL14_RS12595 or WP_003569272.1

17. ribonucleoside-triphosphate reductase (CTP), EC 1.17.4.2
   CTP + Reduced thioredoxin → dCTP + Water + Oxidized thioredoxin  (cytoplasm)
   Genes: LPL14_RS13480

18. adenylate kinase (dCTP)
   AMP + dCTP ⇌ ADP + dCDP  (cytoplasm)
   Genes: 1256229.3.1347_17.peg

19. Cytidylate Kinase (dCMP), EC 2.7.4.13, 2.7.4.14, 2.7.4.25
   ATP + dCMP ⇌ ADP + dCDP  (cytoplasm)
   Genes: LPL14_RS04735 or WP_003565355.1

20. Nucleoside-Diphosphate Kinase (ATP:dCDP), EC 2.7.4.6
   ATP + dCDP ⇌ ADP + dCTP  (cytoplasm)
   Genes: LPL14_RS12595 or WP_003569272.1

21. Ribonucleoside-Diphosphate Reductase (CDP), EC 1.17.4.1
   CDP + Reduced thioredoxin → dCDP + Water + Oxidized thioredoxin  (cytoplasm)
   Genes: LPL14_RS12550 and LPL14_RS09235 and LPL14_RS09230

22. Deoxyadenosine Deaminase, EC 3.5.4.4
   2-deoxyadenosine + Water + proton → Deoxyinosine + Ammonium  (cytoplasm)
   Genes: WP_016372823.1 or LPL14_RS11045

23. Deoxyadenosine Kinase, EC 2.7.1.145, 2.7.1.74, 2.7.1.76
   ATP + 2-deoxyadenosine → ADP + dAMP(2-) + proton  (cytoplasm)
   Genes: LPL14_RS06140 and LPL14_RS06140

24. ATP:AMP Phosphotransferase Ec:2.7.4.11
   ATP + dAMP(2-) ⇌ ADP + dADP  (cytoplasm)
   Genes: LPL14_RS08070 or WP_003567523.1

25. adenylate kinase (dATP)
   AMP + dATP ⇌ ADP + dADP  (cytoplasm)
   Genes: 1256229.3.1347_17.peg

26. guanylate kinase (GMPdATP), EC 2.7.4.8
   dATP + GMP ⇌ dADP + GDP  (cytoplasm)
   Genes: WP_016372925.1 or LPL14_RS02930 or WP_003564691.1 or LPL14_RS08980

27. Nucleoside-Diphosphate Kinase (ATP:dADP), EC 2.7.4.6
   ATP + dADP ⇌ ADP + dATP  (cytoplasm)
   Genes: LPL14_RS12595 or WP_003569272.1

28. Deoxyuridine Kinase (ATP:Deoxyuridine), EC 2.7.1.145, 2.7.1.21
   ATP + Deoxyuridine → ADP + dUMP + proton  (cytoplasm)
   Genes: WP_003590443.1 or LPL14_RS02410

29. Thymidylate Synthase, EC 2.1.1.45
   dUMP + 5,10-Methylenetetrahydrofolate → 7,8-Dihydrofolate + dTMP  (cytoplasm)
   Genes: 1256229.3.2056_20.peg

30. DTMP Kinase, EC 2.7.4.12, 2.7.4.13, 2.7.4.9
   ATP + dTMP → ADP + dTDP  (cytoplasm)
   Genes: LPL14_RS11315 or WP_016372809.1

31. adenylate kinase (dTTP)
   AMP + dTTP ⇌ ADP + dTDP  (cytoplasm)
   Genes: 1256229.3.1347_17.peg

32. Nucleoside-Diphosphate Kinase (ATP:dTDP), EC 2.7.4.6
   ATP + dTDP ⇌ ADP + dTTP  (cytoplasm)
   Genes: LPL14_RS12595 or WP_003569272.1

33. ATP:dUMP Phosphotransferase, EC 3.2.1.18
   ATP + dUMP ⇌ ADP + dUDP  (cytoplasm)
   Genes: LPL14_RS02930 or WP_016372925.1 or LPL14_RS08980 or WP_003564691.1 or WP_016372809.1

34. adenylate kinase (dUTP)
   AMP + dUTP ⇌ ADP + dUDP  (cytoplasm)
   Genes: 1256229.3.1347_17.peg

35. Nucleoside-Diphosphate Kinase (ATP:dUDP), EC 2.7.4.6
   ATP + dUDP ⇌ ADP + dUTP  (cytoplasm)
   Genes: LPL14_RS12595 or WP_003569272.1

36. Deoxyuridine Phosphorylase, EC 2.4.2.1, 2.4.2.2, 2.4.2.3, 2.4.2.4
   Deoxyuridine + hydrogenphosphate ⇌ 2-Deoxy-D-ribose 1-phosphate + uracil  (cytoplasm)
   Genes: LPL14_RS05845 or LPL14_RS11040 or WP_016372824.1 or WP_003589656.1

37. Inosine hydrolase, EC 3.2.2.8
   Water + Inosine → Hypoxanthine + D-ribose  (cytoplasm)
   Genes: WP_003565891.1

38. Nucleoside-Diphosphate Kinase (ATP:GDP), EC 2.7.4.6
   ATP + GDP ⇌ ADP + GTP  (cytoplasm)
   Genes: LPL14_RS12595 or WP_003569272.1

39. Nucleoside-Diphosphate Kinase (ATP:DIDP), EC 2.7.4.6
   ATP + dIDP ⇌ ADP + dITP(4-)  (cytoplasm)
   Genes: WP_003569272.1

40. Nucleoside-Diphosphate Kinase (ATP:UDP), EC 2.7.4.6
   ATP + UDP ⇌ ADP + UTP  (cytoplasm)
   Genes: 1256229.3.377_16.peg

41. CTP Synthase (NH3), EC 6.3.4.2
   ATP + Ammonium + UTP → ADP + CTP + 2 proton + hydrogenphosphate  (cytoplasm)
   Genes: LPL14_RS12995 or WP_012492174.1 or LPL14_RS14120

42. UTPcytidine 5-phosphotransferase, EC 2.7.1.48
   Cytidine + UTP → CMP + proton + UDP  (cytoplasm)
   Genes: LPL14_RS10715 or WP_003575382.1

43. ribonucleoside-triphosphate reductase (UTP), EC 1.17.4.2
   Reduced thioredoxin + UTP → dUTP + Water + Oxidized thioredoxin  (cytoplasm)
   Genes: LPL14_RS13480

44. Uridine triphosphate:AMP phosphotransferase, EC 2.7.4.10
   AMP + UTP ⇌ ADP + UDP  (cytoplasm)
   Genes: 1256229.3.1347_17.peg

45. ATP:nucleoside-phosphate phosphotransferase
   ATP + Nucleoside phosphate ⇌ ADP + Nucleoside diphosphate  (cytoplasm)
   Genes: WP_016372925.1 or LPL14_RS02930 or WP_003564691.1 or LPL14_RS08980

46. Purine-Nucleoside Phosphorylase (Adenosine), EC 2.4.2.1
   Adenosine + hydrogenphosphate ⇌ Adenine + alpha-D-Ribose 1-phosphate  (cytoplasm)
   Genes: LPL14_RS05845 or WP_003589656.1

47. Purine-Nucleoside Phosphorylase (Xanthosine), EC 2.4.2.-, 2.4.2.1
   hydrogenphosphate + xanthosine ⇌ alpha-D-Ribose 1-phosphate + Xanthine  (cytoplasm)
   Genes: LPL14_RS05845 or WP_003589656.1

48. Ribonucleoside-Diphosphate Reductase (ADP), EC 1.17.4.1
   ADP + Reduced thioredoxin → dADP + Water + Oxidized thioredoxin  (cytoplasm)
   Genes: LPL14_RS09235 and LPL14_RS12550 and LPL14_RS09230

49. Ribonucleoside-Diphosphate Reductase (GDP), EC 1.17.4.1
   GDP + Reduced thioredoxin → dGDP + Water + Oxidized thioredoxin  (cytoplasm)
   Genes: LPL14_RS09230 and LPL14_RS09235 and LPL14_RS12550

50. adenylate kinase (dGTP)
   AMP + dGTP ⇌ ADP + dGDP  (cytoplasm)
   Genes: 1256229.3.1347_17.peg

51. Deoxyguanylate Kinase (dGMP:ATP), EC 2.7.4.12, 2.7.4.13, 2.7.4.8
   ATP + dGMP ⇌ ADP + dGDP  (cytoplasm)
   Genes: LPL14_RS08980 or WP_003564691.1 or LPL14_RS02930 or WP_016372925.1 or WP_003564691.1 or LPL14_RS08980 or WP_016372925.1 or LPL14_RS02930

52. Nucleoside-Diphosphate Kinase (ATP:dGDP), EC 2.7.4.6
   ATP + dGDP ⇌ ADP + dGTP  (cytoplasm)
   Genes: LPL14_RS12595 or WP_003569272.1

53. Ribonucleoside-Diphosphate Reductase (UDP), EC 1.17.4.1
   Reduced thioredoxin + UDP → dUDP + Water + Oxidized thioredoxin  (cytoplasm)
   Genes: LPL14_RS09230 and LPL14_RS09235 and LPL14_RS12550

54. ribonucleoside-triphosphate reductase (ATP), EC 1.17.4.2
   ATP + Reduced thioredoxin → dATP + Water + Oxidized thioredoxin  (cytoplasm)
   Genes: LPL14_RS13480

55. ribonucleoside-triphosphate reductase (GTP), EC 1.17.4.2
   GTP + Reduced thioredoxin → dGTP + Water + Oxidized thioredoxin  (cytoplasm)
   Genes: LPL14_RS13480

56. Thymidine Kinase (ATP:Thymidine), EC 2.7.1.145, 2.7.1.21
   ATP + Thymidine → ADP + dTMP + proton  (cytoplasm)
   Genes: WP_003590443.1 or LPL14_RS02410

57. UMP Kinase, EC 2.7.4.14, 2.7.4.22, 2.7.4.4
   ATP + UMP ⇌ ADP + UDP  (cytoplasm)
   Genes: WP_003567523.1 or LPL14_RS08070 or LPL14_RS02930 or WP_016372925.1 or LPL14_RS08980 or WP_003564691.1

58. ATP:Deoxyguanosine 5-Phosphotransferase, EC 2.7.1.113
   ATP + Deoxyguanosine → ADP + dGMP + proton  (cytoplasm)
   Genes: (LPL14_RS06140 and LPL14_RS06140) or LPL14_RS06140

59. Guanosine Aminohydrolase, EC 3.5.4.15
   Guanosine + Water + proton ⇌ Ammonium + xanthosine  (cytoplasm)
   Genes: LPL14_RS06290 or WP_003565465.1

60. Adenylosuccinate Synthase, EC 6.3.4.4
   L-aspartate + GTP + IMP → N6-(1,2-Dicarboxyethyl)-AMP + GDP + 2 proton + hydrogenphosphate  (cytoplasm)
   Genes: 1256229.3.198.peg

61. ITPcytidine 5-phosphotransferase, EC 2.7.4.14
   Cytidine + ITP(3-) → CMP + proton + IDP(3-)  (cytoplasm)
   Genes: WP_003565355.1 or LPL14_RS04735

62. Nucleoside-Diphosphate Kinase (ATP:IDP), EC 2.7.4.6
   ATP + IDP(3-) ⇌ ADP + ITP(3-)  (cytoplasm)
   Genes: LPL14_RS12595 or WP_003569272.1

63. Guanylate Kinase (GMP:ATP), EC 2.7.4.8
   ATP + GMP ⇌ ADP + GDP  (cytoplasm)
   Genes: LPL14_RS02930 or WP_016372925.1 or LPL14_RS08980 or WP_003564691.1 or WP_003564691.1 or LPL14_RS08980 or WP_016372925.1 or LPL14_RS02930

64. GMP Reductase, EC 1.7.1.7
   GMP + 2 proton + Nicotinamide adenine dinucleotide phosphate - reduced → IMP + Nicotinamide adenine dinucleotide phosphate + Ammonium  (cytoplasm)
   Genes: 1256229.3.1924.peg

65. IMP Dehydrogenase, EC 1.1.1.205
   Water + IMP + Nicotinamide adenine dinucleotide → proton + Nicotinamide adenine dinucleotide - reduced + Xanthosine 5-phosphate  (cytoplasm)
   Genes: 1256229.3.1195_19.peg

66. GMP Synthase, EC 6.3.5.2
   ATP + L-glutamine + Water + Xanthosine 5-phosphate → AMP + L-glutamate + GMP + 2 proton + Diphosphate  (cytoplasm)
   Genes: 1256229.3.1459_17.peg